A KEGG organism pathway
Organism: Brachyspira pilosicoli B2904 (Prokaryotes > Bacteria > Spirochaetota > Brachyspira)
Genes are placed on KEGG's reference pathway by orthology. The organism may not use every step.

[Reaction sequence 1]
1) Sedoheptulose 7-phosphate <=> D-glycero-beta-D-manno-Heptose 7-phosphate (R05645, EC 5.3.1.28). Catalysed by D-sedoheptulose 7-phosphate isomerase: gmhA (B2904_orf1411).
2) D-glycero-beta-D-manno-Heptose 7-phosphate => D-glycero-beta-D-manno-Heptose 1,7-bisphosphate. ATP + D-glycero-beta-D-manno-Heptose 7-phosphate <=> ADP + D-glycero-beta-D-manno-Heptose 1,7-bisphosphate (R05646, EC 2.7.1.167). Catalysed by D-glycero-beta-D-manno-heptose-7-phosphate kinase: B2904_orf489.
3) D-glycero-beta-D-manno-Heptose 1,7-bisphosphate => D-glycero-beta-D-manno-Heptose 1-phosphate. D-glycero-beta-D-manno-Heptose 1,7-bisphosphate + H2O <=> D-glycero-beta-D-manno-Heptose 1-phosphate + Orthophosphate (R05647, EC 3.1.3.82). Catalysed by D-glycero-D-manno-heptose 1,7-bisphosphate phosphatase: B2904_orf476.
4) D-glycero-beta-D-manno-Heptose 1-phosphate => ADP-D-glycero-beta-D-manno-heptose. ATP + D-glycero-beta-D-manno-Heptose 1-phosphate <=> Diphosphate + ADP-D-glycero-beta-D-manno-heptose (R05644, EC 2.7.7.70). Catalysed by D-glycero-beta-D-manno-heptose 1-phosphate adenylyltransferase: B2904_orf1046.
5) ADP-D-glycero-beta-D-manno-heptose <=> ADP-L-glycero-beta-D-manno-heptose (R05176, EC 5.1.3.20). Catalysed by ADP-L-glycero-D-manno-heptose 6-epimerase: B2904_orf1240.

[Reaction sequence 2]
1) D-Fructose 6-phosphate <=> D-Mannose 6-phosphate. D-Mannose 6-phosphate <=> D-Fructose 6-phosphate (R00772, EC 5.3.1.8). Catalysed by mannose-6-phosphate isomerase: B2904_orf888.
2) D-Mannose 6-phosphate <=> D-Mannose 1-phosphate (R01818, EC 5.4.2.8). Catalysed by phosphomannomutase: B2904_orf1400.
3) D-Mannose 1-phosphate => GDP-mannose. GTP + D-Mannose 1-phosphate <=> Diphosphate + GDP-mannose (R00885, EC 2.7.7.13). Catalysed by mannose-1-phosphate guanylyltransferase: B2904_orf2312.
4) GDP-mannose => GDP-4-dehydro-6-deoxy-D-mannose. GDP-mannose <=> GDP-4-dehydro-6-deoxy-D-mannose + H2O (R00888, EC 4.2.1.47). Catalysed by GDPmannose 4,6-dehydratase: gmd (B2904_orf2438).
5) GDP-4-dehydro-6-deoxy-D-mannose => GDP-4-amino-4,6-dideoxy-alpha-D-mannose. GDP-4-amino-4,6-dideoxy-alpha-D-mannose + 2-Oxoglutarate <=> GDP-4-dehydro-6-deoxy-D-mannose + L-Glutamate (R10460, EC 2.6.1.102). Catalysed by perosamine synthetase: B2904_orf1896.

[Reaction sequence 3]
1) D-Ribulose 5-phosphate => D-Arabinose 5-phosphate. D-Arabinose 5-phosphate <=> D-Ribulose 5-phosphate (R01530, EC 5.3.1.13). Catalysed by arabinose-5-phosphate isomerase: B2904_orf519.
2) D-Arabinose 5-phosphate => 3-Deoxy-D-manno-octulosonate 8-phosphate. 3-Deoxy-D-manno-octulosonate 8-phosphate + Orthophosphate <=> Phosphoenolpyruvate + D-Arabinose 5-phosphate + H2O (R03254, EC 2.5.1.55). Catalysed by 2-dehydro-3-deoxyphosphooctonate aldolase (KDO 8-P synthase): kdsA (B2904_orf1206).
3) 3-Deoxy-D-manno-octulosonate 8-phosphate => 3-Deoxy-D-manno-octulosonate. 3-Deoxy-D-manno-octulosonate 8-phosphate + H2O <=> 3-Deoxy-D-manno-octulosonate + Orthophosphate (R03350, EC 3.1.3.45). Catalysed by 3-deoxy-D-manno-octulosonate 8-phosphate phosphatase (KDO 8-P phosphatase): B2904_orf1436.
4) 3-Deoxy-D-manno-octulosonate => CMP-3-deoxy-D-manno-octulosonate. CTP + 3-Deoxy-D-manno-octulosonate <=> Diphosphate + CMP-3-deoxy-D-manno-octulosonate (R03351, EC 2.7.7.38). Catalysed by 3-deoxy-manno-octulosonate cytidylyltransferase (CMP-KDO synthetase): kdsB (B2904_orf411).

[Reaction sequence 4]
1) alpha-D-Galactose => alpha-D-Galactose 1-phosphate. ATP + alpha-D-Galactose <=> ADP + alpha-D-Galactose 1-phosphate (R01092, EC 2.7.1.6). Catalysed by galactokinase: B2904_orf121, B2904_orf1421.
2) alpha-D-Galactose 1-phosphate => UDP-alpha-D-galactose. UDP-glucose + alpha-D-Galactose 1-phosphate <=> D-Glucose 1-phosphate + UDP-alpha-D-galactose (R00955, EC 2.7.7.12). Catalysed by UDPglucose--hexose-1-phosphate uridylyltransferase: galT (B2904_orf1382), B2904_orf2121.

[Reaction sequence 5 (genes listed for only part of it)]
1) D-Fructose 6-phosphate => D-Glucosamine 6-phosphate. L-Glutamine + D-Fructose 6-phosphate <=> L-Glutamate + D-Glucosamine 6-phosphate (R00768, EC 2.6.1.16). Catalysed by glutamine---fructose-6-phosphate transaminase (isomerizing): B2904_orf1545, B2904_orf1546.
2) D-Glucosamine 6-phosphate => alpha-D-Glucosamine 1-phosphate. Reaction R02060. No gene is listed for this step.
3) alpha-D-Glucosamine 1-phosphate => N-Acetyl-alpha-D-glucosamine 1-phosphate. Acetyl-CoA + alpha-D-Glucosamine 1-phosphate <=> CoA + N-Acetyl-alpha-D-glucosamine 1-phosphate (R05332, EC 2.3.1.157). Catalysed by bifunctional UDP-N-acetylglucosamine pyrophosphorylase / glucosamine-1-phosphate N-acetyltransferase: glmU (B2904_orf1012).
4) N-Acetyl-alpha-D-glucosamine 1-phosphate => UDP-N-acetyl-alpha-D-glucosamine. UTP + N-Acetyl-alpha-D-glucosamine 1-phosphate <=> Diphosphate + UDP-N-acetyl-alpha-D-glucosamine (R00416, EC 2.7.7.23). Catalysed by bifunctional UDP-N-acetylglucosamine pyrophosphorylase / glucosamine-1-phosphate N-acetyltransferase: glmU.
5) UDP-N-acetyl-alpha-D-glucosamine => UDP-N-acetyl-3-(1-carboxyvinyl)-D-glucosamine. Phosphoenolpyruvate + UDP-N-acetyl-alpha-D-glucosamine <=> UDP-N-acetyl-3-(1-carboxyvinyl)-D-glucosamine + Orthophosphate (R00660, EC 2.5.1.7). Catalysed by UDP-N-acetylglucosamine 1-carboxyvinyltransferase: B2904_orf57.
6) UDP-N-acetyl-3-(1-carboxyvinyl)-D-glucosamine => UDP-N-acetylmuramate. UDP-N-acetylmuramate + NAD+ <=> UDP-N-acetyl-3-(1-carboxyvinyl)-D-glucosamine + NADH + H+ (R03191, EC 1.3.1.98). Catalysed by UDP-N-acetylmuramate dehydrogenase: B2904_orf1048, murB (B2904_orf2134). Alternatively: UDP-N-acetylmuramate + NADP+ <=> UDP-N-acetyl-3-(1-carboxyvinyl)-D-glucosamine + NADPH + H+ (R03192, EC 1.3.1.98). Catalysed by UDP-N-acetylmuramate dehydrogenase: B2904_orf1048, murB.

[Reaction sequence 6 (genes listed for only part of it)]
1) alpha-D-Glucose => alpha-D-Glucose 6-phosphate. ATP + alpha-D-Glucose <=> ADP + alpha-D-Glucose 6-phosphate (R01786, EC 2.7.1.2). Catalysed by glucokinase: B2904_orf2275.
2) alpha-D-Glucose 6-phosphate => D-Glucose 1-phosphate. D-Glucose 1-phosphate <=> alpha-D-Glucose 6-phosphate (R00959, EC 5.4.2.2). Catalysed by phosphoglucomutase: B2904_orf2626.
3) D-Glucose 1-phosphate => UDP-glucose. Reaction R00289. No gene is listed for this step.

[Reaction sequence 7 (genes listed for only part of it)]
1) Sedoheptulose 7-phosphate <=> D-glycero-alpha-D-manno-Heptose 7-phosphate (R09769, EC 5.3.1.28). Catalysed by D-sedoheptulose 7-phosphate isomerase: gmhA.
2) D-glycero-alpha-D-manno-Heptose 7-phosphate => D-glycero-alpha-D-manno-Heptose 1,7-bisphosphate. Reaction R09770. No gene is listed for this step.
3) D-glycero-alpha-D-manno-Heptose 1,7-bisphosphate => D-glycero-alpha-D-manno-Heptose 1-phosphate. D-glycero-alpha-D-manno-Heptose 1,7-bisphosphate + H2O <=> D-glycero-alpha-D-manno-Heptose 1-phosphate + Orthophosphate (R09771, EC 3.1.3.83). Catalysed by D-glycero-D-manno-heptose 1,7-bisphosphate phosphatase: B2904_orf476.
4) D-glycero-alpha-D-manno-Heptose 1-phosphate => GDP-D-glycero-alpha-D-manno-heptose. Reaction R09772. No gene is listed for this step.

[Reaction sequence 8 (genes listed for only part of it)]
1) D-Glucose 1-phosphate => CDP-glucose. CTP + D-Glucose 1-phosphate <=> Diphosphate + CDP-glucose (R00956, EC 2.7.7.33). Catalysed by glucose-1-phosphate cytidylyltransferase: B2904_orf115.
2) CDP-glucose => CDP-4-dehydro-6-deoxy-D-glucose. CDP-glucose <=> CDP-4-dehydro-6-deoxy-D-glucose + H2O (R02426, EC 4.2.1.45). Catalysed by CDP-glucose 4,6-dehydratase: B2904_orf116.
3) CDP-4-dehydro-6-deoxy-D-glucose => CDP-4-dehydro-3,6-dideoxy-D-glucose. Reaction R03391 or R03392. No gene is listed for this step.
4) CDP-4-dehydro-3,6-dideoxy-D-glucose => CDP-abequose. Reaction R08711. No gene is listed for this step.

[Reaction sequence 9 (genes listed for only part of it)]
1) UDP-glucose => UDP-glucuronate. UDP-glucose + H2O + 2 NAD+ <=> UDP-glucuronate + 2 NADH + 2 H+ (R00286, EC 1.1.1.22). Catalysed by UDPglucose 6-dehydrogenase: ugd (B2904_orf1655).
2) UDP-glucuronate => UDP-D-xylose. UDP-glucuronate <=> UDP-D-xylose + CO2 (R01384, EC 4.1.1.35). Catalysed by UDP-glucuronate decarboxylase: B2904_orf2569.
3) UDP-D-xylose <=> UDP-L-arabinose. Reaction R01473. No gene is listed for this step.

[Reaction sequence 10 (genes listed for only part of it)]
1) D-Glucose 1-phosphate => dTDP-glucose. dTTP + D-Glucose 1-phosphate <=> Diphosphate + dTDP-glucose (R02328, EC 2.7.7.24). Catalysed by glucose-1-phosphate thymidylyltransferase: B2904_orf2229.
2) dTDP-glucose => dTDP-4-oxo-6-deoxy-D-glucose. Reaction R06513. No gene is listed for this step.
3) dTDP-4-oxo-6-deoxy-D-glucose <=> dTDP-4-dehydro-beta-L-rhamnose (R06514, EC 5.1.3.13). Catalysed by dTDP-4-dehydrorhamnose 3,5-epimerase: rfbC (B2904_orf117).
4) dTDP-4-dehydro-beta-L-rhamnose => dTDP-6-deoxy-beta-L-talose. Reaction R10190 or R02776. No gene is listed for this step.

[Further reactions]
* UDP-2-acetamido-2-deoxy-alpha-D-ribo-hex-3-uluronate => UDP-2-acetamido-3-amino-2,3-dideoxy-alpha-D-glucuronate. UDP-2-acetamido-2-deoxy-alpha-D-ribo-hex-3-uluronate + L-Glutamate <=> UDP-2-acetamido-3-amino-2,3-dideoxy-alpha-D-glucuronate + 2-Oxoglutarate (R10141, EC 2.6.1.98). Catalysed by UDP-2-acetamido-2-deoxy-ribo-hexuluronate aminotransferase: B2904_orf2524.
* 2,4-Diacetamido-2,4,6-trideoxy-D-mannopyranose => N,N'-Diacetyllegionaminate. 2,4-Diacetamido-2,4,6-trideoxy-D-mannopyranose + Phosphoenolpyruvate + H2O <=> N,N'-Diacetyllegionaminate + Orthophosphate (R10304, EC 2.5.1.101). Catalysed by N,N'-diacetyllegionaminate synthase: B2904_orf2564.
* GDP-4-dehydro-6-deoxy-D-mannose => GDP-L-fucose. GDP-L-fucose + NADP+ <=> GDP-4-dehydro-6-deoxy-D-mannose + NADPH + H+ (R05692, EC 1.1.1.271). Catalysed by GDP-L-fucose synthase: wcaG (B2904_orf2439).
* UDP-glucose <=> UDP-alpha-D-galactose (R00291, EC 5.1.3.2). Catalysed by UDP-glucose 4-epimerase: galE (B2904_orf961).
* D-Glucose 1-phosphate => ADP-glucose. ATP + D-Glucose 1-phosphate <=> Diphosphate + ADP-glucose (R00948, EC 2.7.7.27). Catalysed by glucose-1-phosphate adenylyltransferase: B2904_orf1236.
* alpha-D-Glucose 6-phosphate <=> D-Fructose 6-phosphate (R13199, EC 5.3.1.9). Catalysed by glucose-6-phosphate isomerase: pgi (B2904_orf1844).

Name of this pathway: Biosynthesis of nucleotide sugars - Brachyspira pilosicoli B2904
KEGG pathway bpj01250
Class: Pathway map

[Modules complete in this genome]
* CMP-KDO biosynthesis, ribulose-5P => CMP-KDO (M00063)
* ADP-LDmanHep biosynthesis, sedoheptulose-7P => ADP-LDmanHep (M00064)
* UDP-Gal biosynthesis, Gal => UDP-Gal (M00554)
* GDP-L-Fuc biosynthesis, GDP-Man => GDP-L-Fuc (M01016)
* GDP-D-Rha4N biosynthesis, Fru-6P => GDP-D-Rha4N (M01006)
* GDP-Man biosynthesis, Fru-6P => GDP-Man (M01000)
